modelKMX_Insulin (edkerk/pcSecYeastSpecies): Reactions with no subsystem (part 42 of 115)
Organism: an organism or community that the file does not name
17127 reactions and 738 genes.

7969. KLMA_80151_M9_Survaliancecplx formation of misfoled protein_Yos9p_Hrd3p_Hrd1p_Usa1p_Der1p (KLMA_80151_ERADL_sec_Cue1p_Ubc6p_Ubc7p_Yos9p_Hrd1p_Hrd3p_Der1p_Usa1p_complex)
   KLMA_80151_M9_misf_G4 -> KLMA_80151_M9_misf_G5  (endoplasmic reticulum)

7970. KLMA_80151_degradation_misfolding_c
   KLMA 80151 misfolding -> KLMA 80151 subunit  (cytoplasm)

7971. r_KLMA_80151_subunit_degradation
   705 ATP + 705 H2O + KLMA 80151 subunit -> 705 H+ + 705 ADP + 705 phosphate + 26 L-glycine + 48 L-serine + 28 L-glutamate + 9 L-glutamine + 31 L-aspartate + 29 L-alanine + 34 L-asparagine + 27 L-arginine + 26 L-threonine + 7 L-cysteine + 12 L-tryptophan + 9 L-methionine + 49 L-leucine + 28 L-valine + 47 L-isoleucine + 47 L-lysine + 22 L-proline + 8 L-histidine + 33 L-phenylalanine + 24 L-tyrosine  (cytoplasm)

7972. KLMA 80151 M9 cycle accumulation (KLMA_80151_cycle_accumulation)
   KLMA_80151_M9_misf -> KLMA_80151_M9_misf2  (endoplasmic reticulum)

7973. KLMA 80151 M8 GLNG Golgi N linked glycosylation I sec Och1p complex (KLMA_80151_GLNG_Golgi_N_linked_glycosylation_I_sec_Och1p_complex)
   3 GDP-alpha-D-mannose[Golgi] + KLMA 80151 M8[Golgi] -> 3 GDP[Golgi] + KLMA 80151 M8 GNG G1[Golgi]  (Golgi)

7974. KLMA 80151 M8 GLNG Golgi N linked glycosylation II sec MPOLI complex (KLMA_80151_GLNG_Golgi_N_linked_glycosylation_II_sec_MPOLI_complex)
   3 GDP-alpha-D-mannose[Golgi] + KLMA 80151 M8 GNG G1[Golgi] -> 3 GDP[Golgi] + KLMA 80151 M8 GNG G2[Golgi]  (Golgi)

7975. KLMA 80151 M8 GLNG Golgi N linked glycosylation III sec MPoLII complex (KLMA_80151_GLNG_Golgi_N_linked_glycosylation_III_sec_MPoLII_complex)
   23.4 GDP-alpha-D-mannose[Golgi] + KLMA 80151 M8 GNG G2[Golgi] -> 23.4 GDP[Golgi] + KLMA 80151 M8 GNG G3[Golgi]  (Golgi)

7976. KLMA 80151 M8 GLNG Golgi N linked glycosylation II sec Mnn1p Mnn2p Mnn5p complex (KLMA_80151_GLNG_Golgi_N_linked_glycosylation_II_sec_Mnn1p_Mnn2p_Mnn5p_complex)
   3 GDP-alpha-D-mannose[Golgi] + KLMA 80151 M8 GNG G3[Golgi] -> 3 GDP[Golgi] + KLMA 80151 M8 GNG G4[Golgi]  (Golgi)

7977. KLMA_80151_M8_GNG_G4 Mature (KLMA_80151_Mature)
   KLMA 80151 M8 GNG G4[Golgi] -> KLMA 80151 M8 GNG G4 mature[Golgi]  (Golgi)

7978. KLMA_80159 folding into m (KLMA_80159_folding_m)
   KLMA 80159 peptide -> KLMA 80159 folding  (mitochondrion)

7979. KLMA_80159 Misfolding (KLMA_80159_misfold_m)
   KLMA 80159 folding -> KLMA 80159 misfolding  (mitochondrion)

7980. KLMA_80159 Misfolding (KLMA_80159_degradation_misfolding_m)
   KLMA 80159 misfolding -> KLMA 80159 subunit  (mitochondrion)

7981. KLMA_80174_ERAD2B
   KLMA_80174_misf -> KLMA_80174_misf_G1  (endoplasmic reticulum)

7982. KLMA_80174_ER no real function3 (KLMA_80174_ERAD3B)
   KLMA_80174_misf_G1 -> KLMA_80174_misf_G2  (endoplasmic reticulum)

7983. KLMA_80174_ER no real function4 (KLMA_80174_ERAD4B)
   KLMA_80174_misf_G2 -> KLMA_80174_misf_G3  (endoplasmic reticulum)

7984. KLMA 80174 GPImisfoldII (KLMA_80174_ERAD5B)
   KLMA_80174_misf_G3 -> KLMA_80174_misf_G4  (endoplasmic reticulum)

7985. KLMA_80174_Survaliancecplx formation of misfoled protein_Yos9p_Hrd3p_Hrd1p_Usa1p_Der1p (KLMA_80174_ERADL_sec_Cue1p_Ubc6p_Ubc7p_Yos9p_Hrd1p_Hrd3p_Der1p_Usa1p_complex)
   KLMA_80174_misf_G4 -> KLMA_80174_misf_G5  (endoplasmic reticulum)

7986. KLMA 80174 ERAD sec Dsk2p Rad23p Uba1p complex (KLMA_80174_ERAD7C_sec_Dsk2p_Rad23p_Uba1p_complex)
   KLMA 80174 misf G6 -> KLMA 80174 misfolding  (cytoplasm)

7987. KLMA_80174_degradation_misfolding_c
   KLMA 80174 misfolding -> KLMA 80174 subunit  (cytoplasm)

7988. r_KLMA_80174_subunit_degradation
   712 ATP + 712 H2O + KLMA 80174 subunit -> 712 H+ + 712 ADP + 712 phosphate + 45 L-glycine + 48 L-serine + 20 L-glutamate + 15 L-glutamine + 22 L-aspartate + 44 L-alanine + 17 L-asparagine + 21 L-arginine + 31 L-threonine + 12 L-cysteine + 8 L-tryptophan + 20 L-methionine + 55 L-leucine + 39 L-valine + 44 L-isoleucine + 30 L-lysine + 19 L-proline + L-histidine + 34 L-phenylalanine + 24 L-tyrosine  (cytoplasm)

7989. KLMA_80174_cycle_accumulation
   KLMA_80174_misf -> KLMA_80174_misf2  (endoplasmic reticulum)

7990. KLMA_80174 Mature (KLMA_80174_Mature)
   KLMA_80174[Golgi] -> KLMA 80174 mature[Golgi]  (Golgi)

7991. KLMA_80179_ERAD2B
   KLMA_80179_misf -> KLMA_80179_misf_G1  (endoplasmic reticulum)

7992. KLMA_80179_ER no real function3 (KLMA_80179_ERAD3B)
   KLMA_80179_misf_G1 -> KLMA_80179_misf_G2  (endoplasmic reticulum)

7993. KLMA_80179_ER no real function4 (KLMA_80179_ERAD4B)
   KLMA_80179_misf_G2 -> KLMA_80179_misf_G3  (endoplasmic reticulum)

7994. KLMA 80179 GPImisfoldII (KLMA_80179_ERAD5B)
   KLMA_80179_misf_G3 -> KLMA_80179_misf_G4  (endoplasmic reticulum)

7995. KLMA_80179_Survaliancecplx formation of misfoled protein_Yos9p_Hrd3p_Hrd1p_Usa1p_Der1p (KLMA_80179_ERADL_sec_Cue1p_Ubc6p_Ubc7p_Yos9p_Hrd1p_Hrd3p_Der1p_Usa1p_complex)
   KLMA_80179_misf_G4 -> KLMA_80179_misf_G5  (endoplasmic reticulum)

7996. KLMA 80179 ERAD sec Dsk2p Rad23p Uba1p complex (KLMA_80179_ERAD7C_sec_Dsk2p_Rad23p_Uba1p_complex)
   KLMA 80179 misf G6 -> KLMA 80179 misfolding  (cytoplasm)

7997. KLMA_80179_degradation_misfolding_c
   KLMA 80179 misfolding -> KLMA 80179 subunit  (cytoplasm)

7998. r_KLMA_80179_subunit_degradation
   666 ATP + 666 H2O + KLMA 80179 subunit -> 666 H+ + 666 ADP + 666 phosphate + 44 L-glycine + 55 L-serine + 21 L-glutamate + 7 L-glutamine + 19 L-aspartate + 25 L-alanine + 18 L-asparagine + 14 L-arginine + 33 L-threonine + 15 L-cysteine + 6 L-tryptophan + 14 L-methionine + 54 L-leucine + 38 L-valine + 42 L-isoleucine + 28 L-lysine + 16 L-proline + 4 L-histidine + 39 L-phenylalanine + 22 L-tyrosine  (cytoplasm)

7999. KLMA_80179_cycle_accumulation
   KLMA_80179_misf -> KLMA_80179_misf2  (endoplasmic reticulum)

8000. KLMA_80179 Mature (KLMA_80179_Mature)
   KLMA_80179[Golgi] -> KLMA 80179 mature[Golgi]  (Golgi)

8001. KLMA_80185_ERAD2B
   KLMA_80185_misf -> KLMA_80185_misf_G1  (endoplasmic reticulum)

8002. KLMA_80185_ER no real function3 (KLMA_80185_ERAD3B)
   KLMA_80185_misf_G1 -> KLMA_80185_misf_G2  (endoplasmic reticulum)

8003. KLMA_80185_ER no real function4 (KLMA_80185_ERAD4B)
   KLMA_80185_misf_G2 -> KLMA_80185_misf_G3  (endoplasmic reticulum)

8004. KLMA 80185 GPImisfoldII (KLMA_80185_ERAD5B)
   KLMA_80185_misf_G3 -> KLMA_80185_misf_G4  (endoplasmic reticulum)

8005. KLMA_80185_Survaliancecplx formation of misfoled protein_Yos9p_Hrd3p_Hrd1p_Usa1p_Der1p (KLMA_80185_ERADL_sec_Cue1p_Ubc6p_Ubc7p_Yos9p_Hrd1p_Hrd3p_Der1p_Usa1p_complex)
   KLMA_80185_misf_G4 -> KLMA_80185_misf_G5  (endoplasmic reticulum)

8006. KLMA 80185 ERAD sec Dsk2p Rad23p Uba1p complex (KLMA_80185_ERAD7C_sec_Dsk2p_Rad23p_Uba1p_complex)
   KLMA 80185 misf G6 -> KLMA 80185 misfolding  (cytoplasm)

8007. KLMA_80185_degradation_misfolding_c
   KLMA 80185 misfolding -> KLMA 80185 subunit  (cytoplasm)

8008. r_KLMA_80185_subunit_degradation
   378 ATP + 378 H2O + KLMA 80185 subunit -> 378 H+ + 378 ADP + 378 phosphate + 23 L-glycine + 28 L-serine + 15 L-glutamate + 11 L-glutamine + 28 L-aspartate + 28 L-alanine + 17 L-asparagine + 4 L-arginine + 20 L-threonine + 4 L-cysteine + 10 L-tryptophan + 5 L-methionine + 19 L-leucine + 16 L-valine + 11 L-isoleucine + 17 L-lysine + 7 L-proline + 2 L-histidine + 16 L-phenylalanine + 11 L-tyrosine  (cytoplasm)

8009. KLMA_80185_cycle_accumulation
   KLMA_80185_misf -> KLMA_80185_misf2  (endoplasmic reticulum)

8010. KLMA_80185 Mature (KLMA_80185_Mature)
   KLMA_80185[Golgi] -> KLMA 80185 mature[Golgi]  (Golgi)

8011. KLMA 80197 M9 ERAD2B (KLMA_80197_ERAD2B)
   KLMA_80197_M9_misf -> KLMA_80197_M9_misf_G1  (endoplasmic reticulum)

8012. KLMA 80197 M9 GPImisfoldII (KLMA_80197_ERAD5B)
   KLMA_80197_M9_misf_G3 -> KLMA_80197_M9_misf_G4  (endoplasmic reticulum)

8013. KLMA_80197_M9_Survaliancecplx formation of misfoled protein_Yos9p_Hrd3p_Hrd1p_Usa1p_Der1p (KLMA_80197_ERADL_sec_Cue1p_Ubc6p_Ubc7p_Yos9p_Hrd1p_Hrd3p_Der1p_Usa1p_complex)
   KLMA_80197_M9_misf_G4 -> KLMA_80197_M9_misf_G5  (endoplasmic reticulum)

8014. KLMA_80197_degradation_misfolding_c
   KLMA 80197 misfolding -> KLMA 80197 subunit  (cytoplasm)

8015. r_KLMA_80197_subunit_degradation
   2280 ATP + 2280 H2O + KLMA 80197 subunit -> 2280 H+ + 2280 ADP + 2280 phosphate + 86 L-glycine + 148 L-serine + 88 L-glutamate + 67 L-glutamine + 73 L-aspartate + 81 L-alanine + 78 L-asparagine + 89 L-arginine + 103 L-threonine + 31 L-cysteine + 34 L-tryptophan + 34 L-methionine + 189 L-leucine + 85 L-valine + 156 L-isoleucine + 92 L-lysine + 73 L-proline + 35 L-histidine + 137 L-phenylalanine + 76 L-tyrosine  (cytoplasm)

8016. KLMA 80197 M9 cycle accumulation (KLMA_80197_cycle_accumulation)
   KLMA_80197_M9_misf -> KLMA_80197_M9_misf2  (endoplasmic reticulum)

8017. KLMA 80197 M8 GLNG Golgi N linked glycosylation I sec Och1p complex (KLMA_80197_GLNG_Golgi_N_linked_glycosylation_I_sec_Och1p_complex)
   9 GDP-alpha-D-mannose[Golgi] + KLMA 80197 M8[Golgi] -> 9 GDP[Golgi] + KLMA 80197 M8 GNG G1[Golgi]  (Golgi)

8018. KLMA 80197 M8 GLNG Golgi N linked glycosylation II sec MPOLI complex (KLMA_80197_GLNG_Golgi_N_linked_glycosylation_II_sec_MPOLI_complex)
   9 GDP-alpha-D-mannose[Golgi] + KLMA 80197 M8 GNG G1[Golgi] -> 9 GDP[Golgi] + KLMA 80197 M8 GNG G2[Golgi]  (Golgi)

8019. KLMA 80197 M8 GLNG Golgi N linked glycosylation III sec MPoLII complex (KLMA_80197_GLNG_Golgi_N_linked_glycosylation_III_sec_MPoLII_complex)
   70.2 GDP-alpha-D-mannose[Golgi] + KLMA 80197 M8 GNG G2[Golgi] -> 70.2 GDP[Golgi] + KLMA 80197 M8 GNG G3[Golgi]  (Golgi)

8020. KLMA 80197 M8 GLNG Golgi N linked glycosylation II sec Mnn1p Mnn2p Mnn5p complex (KLMA_80197_GLNG_Golgi_N_linked_glycosylation_II_sec_Mnn1p_Mnn2p_Mnn5p_complex)
   9 GDP-alpha-D-mannose[Golgi] + KLMA 80197 M8 GNG G3[Golgi] -> 9 GDP[Golgi] + KLMA 80197 M8 GNG G4[Golgi]  (Golgi)

8021. KLMA_80197_M8_GNG_G4 Mature (KLMA_80197_Mature)
   KLMA 80197 M8 GNG G4[Golgi] -> KLMA 80197 M8 GNG G4 mature[Golgi]  (Golgi)

8022. KLMA_80204_ERAD2B
   KLMA_80204_misf -> KLMA_80204_misf_G1  (endoplasmic reticulum)

8023. KLMA_80204_ER no real function3 (KLMA_80204_ERAD3B)
   KLMA_80204_misf_G1 -> KLMA_80204_misf_G2  (endoplasmic reticulum)

8024. KLMA_80204_ER no real function4 (KLMA_80204_ERAD4B)
   KLMA_80204_misf_G2 -> KLMA_80204_misf_G3  (endoplasmic reticulum)

8025. KLMA 80204 GPImisfoldII (KLMA_80204_ERAD5B)
   KLMA_80204_misf_G3 -> KLMA_80204_misf_G4  (endoplasmic reticulum)

8026. KLMA 80204 sec Cue1p Ubc6p Ubc7p Hrd1p Hrd3p Der1p complex (KLMA_80204_ERADM_sec_Cue1p_Ubc6p_Ubc7p_Hrd1p_Hrd3p_Der1p_complex)
   KLMA_80204_misf_G4 -> KLMA_80204_misf_G5  (endoplasmic reticulum)

8027. KLMA_80204_ERADM2_sec_Cue1p_Ubc6p_Ubc7p_Doa10p_complex
   KLMA_80204_misf_G4 -> KLMA_80204_misf_G5  (endoplasmic reticulum)

8028. KLMA 80204 ERAD sec Dsk2p Rad23p Uba1p complex (KLMA_80204_ERAD7C_sec_Dsk2p_Rad23p_Uba1p_complex)
   KLMA 80204 misf G6 -> KLMA 80204 misfolding  (cytoplasm)

8029. KLMA_80204_degradation_misfolding_c
   KLMA 80204 misfolding -> KLMA 80204 subunit  (cytoplasm)

8030. r_KLMA_80204_subunit_degradation
   421 ATP + 421 H2O + KLMA 80204 subunit -> 421 H+ + 421 ADP + 421 phosphate + 23 L-glycine + 31 L-serine + 13 L-glutamate + 10 L-glutamine + 9 L-aspartate + 20 L-alanine + 18 L-asparagine + 7 L-arginine + 18 L-threonine + 5 L-cysteine + 4 L-tryptophan + 6 L-methionine + 33 L-leucine + 30 L-valine + 21 L-isoleucine + 25 L-lysine + 10 L-proline + 3 L-histidine + 28 L-phenylalanine + 11 L-tyrosine  (cytoplasm)

8031. KLMA_80204_cycle_accumulation
   KLMA_80204_misf -> KLMA_80204_misf2  (endoplasmic reticulum)

8032. KLMA_80204 Mature (KLMA_80204_Mature)
   KLMA_80204[Golgi] -> KLMA 80204 mature[Golgi]  (Golgi)

8033. KLMA_80208_ERAD2B
   KLMA_80208_misf -> KLMA_80208_misf_G1  (endoplasmic reticulum)

8034. KLMA_80208_ER no real function3 (KLMA_80208_ERAD3B)
   KLMA_80208_misf_G1 -> KLMA_80208_misf_G2  (endoplasmic reticulum)

8035. KLMA_80208_ER no real function4 (KLMA_80208_ERAD4B)
   KLMA_80208_misf_G2 -> KLMA_80208_misf_G3  (endoplasmic reticulum)

8036. KLMA 80208 GPImisfoldII (KLMA_80208_ERAD5B)
   KLMA_80208_misf_G3 -> KLMA_80208_misf_G4  (endoplasmic reticulum)

8037. KLMA_80208_Survaliancecplx formation of misfoled protein_Yos9p_Hrd3p_Hrd1p_Usa1p_Der1p (KLMA_80208_ERADL_sec_Cue1p_Ubc6p_Ubc7p_Yos9p_Hrd1p_Hrd3p_Der1p_Usa1p_complex)
   KLMA_80208_misf_G4 -> KLMA_80208_misf_G5  (endoplasmic reticulum)

8038. KLMA 80208 ERAD sec Dsk2p Rad23p Uba1p complex (KLMA_80208_ERAD7C_sec_Dsk2p_Rad23p_Uba1p_complex)
   KLMA 80208 misf G6 -> KLMA 80208 misfolding  (cytoplasm)

8039. KLMA_80208_degradation_misfolding_c
   KLMA 80208 misfolding -> KLMA 80208 subunit  (cytoplasm)

8040. r_KLMA_80208_subunit_degradation
   721 ATP + 721 H2O + KLMA 80208 subunit -> 721 H+ + 721 ADP + 721 phosphate + 48 L-glycine + 25 L-serine + 42 L-glutamate + 15 L-glutamine + 39 L-aspartate + 32 L-alanine + 22 L-asparagine + 19 L-arginine + 36 L-threonine + 3 L-cysteine + 12 L-tryptophan + 15 L-methionine + 49 L-leucine + 19 L-valine + 34 L-isoleucine + 41 L-lysine + 35 L-proline + 13 L-histidine + 29 L-phenylalanine + 28 L-tyrosine  (cytoplasm)

8041. KLMA_80208_cycle_accumulation
   KLMA_80208_misf -> KLMA_80208_misf2  (endoplasmic reticulum)

8042. KLMA_80208 Mature (KLMA_80208_Mature)
   KLMA_80208[Golgi] -> KLMA 80208 mature[Golgi]  (Golgi)

8043. KLMA_80221 folding into m (KLMA_80221_folding_m)
   KLMA 80221 peptide -> KLMA 80221 folding  (mitochondrion)

8044. KLMA_80221 Misfolding (KLMA_80221_misfold_m)
   KLMA 80221 folding -> KLMA 80221 misfolding  (mitochondrion)

8045. KLMA_80221 Misfolding (KLMA_80221_degradation_misfolding_m)
   KLMA 80221 misfolding -> KLMA 80221 subunit  (mitochondrion)

8046. KLMA 80225 OG M1 ERAD2B (KLMA_80225_ERAD2B)
   KLMA_80225_OG_M1_misf -> KLMA_80225_OG_M1_misf_G1  (endoplasmic reticulum)

8047. KLMA_80225_OG_M1_ER no real function3 (KLMA_80225_ERAD3B)
   KLMA_80225_OG_M1_misf_G1 -> KLMA_80225_OG_M1_misf_G2  (endoplasmic reticulum)

8048. KLMA_80225_OG_M1_ER no real function4 (KLMA_80225_ERAD4B)
   KLMA_80225_OG_M1_misf_G2 -> KLMA_80225_OG_M1_misf_G3  (endoplasmic reticulum)

8049. KLMA 80225 OG M1 GPImisfoldII (KLMA_80225_ERAD5B)
   KLMA_80225_OG_M1_misf_G3 -> KLMA_80225_OG_M1_misf_G4  (endoplasmic reticulum)

8050. KLMA_80225_OG_M1_Survaliancecplx formation of misfoled protein_Yos9p_Hrd3p_Hrd1p_Usa1p_Der1p (KLMA_80225_ERADL_sec_Cue1p_Ubc6p_Ubc7p_Yos9p_Hrd1p_Hrd3p_Der1p_Usa1p_complex)
   KLMA_80225_OG_M1_misf_G4 -> KLMA_80225_OG_M1_misf_G5  (endoplasmic reticulum)

8051. KLMA_80225_degradation_misfolding_c
   KLMA 80225 misfolding -> KLMA 80225 subunit  (cytoplasm)

8052. r_KLMA_80225_subunit_degradation
   694 ATP + 694 H2O + KLMA 80225 subunit -> 694 H+ + 694 ADP + 694 phosphate + 46 L-glycine + 25 L-serine + 42 L-glutamate + 15 L-glutamine + 37 L-aspartate + 31 L-alanine + 20 L-asparagine + 19 L-arginine + 35 L-threonine + 3 L-cysteine + 12 L-tryptophan + 14 L-methionine + 47 L-leucine + 17 L-valine + 33 L-isoleucine + 37 L-lysine + 33 L-proline + 13 L-histidine + 28 L-phenylalanine + 28 L-tyrosine  (cytoplasm)

8053. KLMA 80225 OG M1 cycle accumulation (KLMA_80225_cycle_accumulation)
   KLMA_80225_OG_M1_misf -> KLMA_80225_OG_M1_misf2  (endoplasmic reticulum)

8054. KLMA 80225 OG M1 GLOG Golgi O linked manosylation I sec Kre2p ktr1p ktr3p complex (KLMA_80225_GLOG_Golgi_O_linked_manosylation_I_sec_Kre2p_ktr1p_ktr3p_complex)
   3 GDP-alpha-D-mannose[Golgi] + KLMA 80225 OG M1[Golgi] -> 3 GDP[Golgi] + KLMA 80225 OG M1 GOG G1[Golgi]  (Golgi)

8055. KLMA 80225 OG M1 GLOG Golgi O linked manosylation II sec Mnn1p complex (KLMA_80225_GLOG_Golgi_O_linked_manosylation_II_sec_Mnn1p_complex)
   2 GDP-alpha-D-mannose[Golgi] + KLMA 80225 OG M1 GOG G1[Golgi] -> 2 GDP[Golgi] + KLMA 80225 OG M1 GOG G2[Golgi]  (Golgi)

8056. KLMA_80225_OG_M1_GOG_G2 Mature (KLMA_80225_Mature)
   KLMA 80225 OG M1 GOG G2[Golgi] -> KLMA 80225 OG M1 GOG G2 mature[Golgi]  (Golgi)

8057. KLMA 80225 OG M1 GOG G2 mature transportFromGolgiToOthercompartment (KLMA_80225_transportFromGolgiToOthercompartment)
   KLMA 80225 OG M1 GOG G2 mature[Golgi] -> KLMA 80225 folding[Golgi]  (Golgi)

8058. KLMA 80229 M9 ERAD2B (KLMA_80229_ERAD2B)
   KLMA_80229_M9_misf -> KLMA_80229_M9_misf_G1  (endoplasmic reticulum)

8059. KLMA 80229 M9 GPImisfoldII (KLMA_80229_ERAD5B)
   KLMA_80229_M9_misf_G3 -> KLMA_80229_M9_misf_G4  (endoplasmic reticulum)

8060. KLMA 80229 M9 sec Cue1p Ubc6p Ubc7p Hrd1p Hrd3p Der1p complex (KLMA_80229_ERADM_sec_Cue1p_Ubc6p_Ubc7p_Hrd1p_Hrd3p_Der1p_complex)
   KLMA_80229_M9_misf_G4 -> KLMA_80229_M9_misf_G5  (endoplasmic reticulum)

8061. KLMA 80229 M9 ERADM2 sec Cue1p Ubc6p Ubc7p Doa10p complex (KLMA_80229_ERADM2_sec_Cue1p_Ubc6p_Ubc7p_Doa10p_complex)
   KLMA_80229_M9_misf_G4 -> KLMA_80229_M9_misf_G5  (endoplasmic reticulum)

8062. KLMA_80229_degradation_misfolding_c
   KLMA 80229 misfolding -> KLMA 80229 subunit  (cytoplasm)

8063. r_KLMA_80229_subunit_degradation
   133 ATP + 133 H2O + KLMA 80229 subunit -> 133 H+ + 133 ADP + 133 phosphate + 5 L-glycine + 8 L-serine + L-glutamate + 5 L-glutamine + 2 L-aspartate + 6 L-alanine + 7 L-asparagine + 3 L-arginine + 2 L-threonine + L-cysteine + L-methionine + 18 L-leucine + 11 L-valine + 8 L-isoleucine + 5 L-lysine + 3 L-proline + 2 L-histidine + 14 L-phenylalanine + 2 L-tyrosine  (cytoplasm)

8064. KLMA 80229 M9 cycle accumulation (KLMA_80229_cycle_accumulation)
   KLMA_80229_M9_misf -> KLMA_80229_M9_misf2  (endoplasmic reticulum)

8065. KLMA 80229 M8 GLNG Golgi N linked glycosylation I sec Och1p complex (KLMA_80229_GLNG_Golgi_N_linked_glycosylation_I_sec_Och1p_complex)
   GDP-alpha-D-mannose[Golgi] + KLMA 80229 M8[Golgi] -> GDP[Golgi] + KLMA 80229 M8 GNG G1[Golgi]  (Golgi)

8066. KLMA 80229 M8 GLNG Golgi N linked glycosylation II sec MPOLI complex (KLMA_80229_GLNG_Golgi_N_linked_glycosylation_II_sec_MPOLI_complex)
   GDP-alpha-D-mannose[Golgi] + KLMA 80229 M8 GNG G1[Golgi] -> GDP[Golgi] + KLMA 80229 M8 GNG G2[Golgi]  (Golgi)

8067. KLMA 80229 M8 GLNG Golgi N linked glycosylation III sec MPoLII complex (KLMA_80229_GLNG_Golgi_N_linked_glycosylation_III_sec_MPoLII_complex)
   7.8 GDP-alpha-D-mannose[Golgi] + KLMA 80229 M8 GNG G2[Golgi] -> 7.8 GDP[Golgi] + KLMA 80229 M8 GNG G3[Golgi]  (Golgi)

8068. KLMA 80229 M8 GLNG Golgi N linked glycosylation II sec Mnn1p Mnn2p Mnn5p complex (KLMA_80229_GLNG_Golgi_N_linked_glycosylation_II_sec_Mnn1p_Mnn2p_Mnn5p_complex)
   GDP-alpha-D-mannose[Golgi] + KLMA 80229 M8 GNG G3[Golgi] -> GDP[Golgi] + KLMA 80229 M8 GNG G4[Golgi]  (Golgi)

8069. KLMA_80229_M8_GNG_G4 Mature (KLMA_80229_Mature)
   KLMA 80229 M8 GNG G4[Golgi] -> KLMA 80229 M8 GNG G4 mature[Golgi]  (Golgi)

8070. KLMA_80233 folding into vm (KLMA_80233_folding_vm)
   KLMA_80233_peptide -> KLMA_80233_folding  (vacuolar membrane)

8071. KLMA_80233 Misfolding (KLMA_80233_misfold_vm)
   KLMA_80233_folding -> KLMA_80233_misfolding  (vacuolar membrane)

8072. KLMA_80233 Misfolding (KLMA_80233_degradation_misfolding_vm)
   KLMA_80233_misfolding -> KLMA_80233_subunit  (vacuolar membrane)

8073. KLMA 80235 GPI G6 ERAD2B (KLMA_80235_ERAD2B)
   KLMA_80235_GPI_G6_misf -> KLMA_80235_GPI_G6_misf_G1  (endoplasmic reticulum)

8074. KLMA_80235_GPI_G6_ER no real function3 (KLMA_80235_ERAD3B)
   KLMA_80235_GPI_G6_misf_G1 -> KLMA_80235_GPI_G6_misf_G2  (endoplasmic reticulum)

8075. KLMA_80235_GPI_G6_ER no real function4 (KLMA_80235_ERAD4B)
   KLMA_80235_GPI_G6_misf_G2 -> KLMA_80235_GPI_G6_misf_G3  (endoplasmic reticulum)

8076. KLMA_80235_GPI_G6_Survaliancecplx formation of misfoled protein_Yos9p_Hrd3p_Hrd1p_Usa1p_Der1p (KLMA_80235_ERADL_sec_Cue1p_Ubc6p_Ubc7p_Yos9p_Hrd1p_Hrd3p_Der1p_Usa1p_complex)
   KLMA_80235_GPI_G6_misf_G4 -> KLMA_80235_GPI_G6_misf_G5  (endoplasmic reticulum)

8077. KLMA 80235 GPI G6 ERAD sec Dsk2p Rad23p Uba1p complex (KLMA_80235_ERAD7C_sec_Dsk2p_Rad23p_Uba1p_complex)
   KLMA 80235 GPI G6 misf G6 -> KLMA 80235 misfolding  (cytoplasm)

8078. KLMA_80235_degradation_misfolding_c
   KLMA 80235 misfolding -> KLMA 80235 subunit  (cytoplasm)

8079. r_KLMA_80235_subunit_degradation
   339 ATP + 339 H2O + KLMA 80235 subunit -> 339 H+ + 339 ADP + 339 phosphate + 7 L-glycine + 19 L-serine + 27 L-glutamate + 25 L-glutamine + 14 L-aspartate + 14 L-alanine + 18 L-asparagine + 13 L-arginine + 17 L-threonine + L-cysteine + 5 L-methionine + 23 L-leucine + 15 L-valine + 24 L-isoleucine + 16 L-lysine + 5 L-proline + 9 L-histidine + 5 L-phenylalanine + 5 L-tyrosine  (cytoplasm)

8080. KLMA 80235 GPI G6 cycle accumulation (KLMA_80235_cycle_accumulation)
   KLMA_80235_GPI_G6_misf -> KLMA_80235_GPI_G6_misf2  (endoplasmic reticulum)

8081. KLMA_80235_GPI_G6 Mature (KLMA_80235_Mature)
   KLMA 80235 GPI G6[Golgi] -> KLMA 80235 GPI G6 mature[Golgi]  (Golgi)

8082. KLMA_80238_ERAD2B
   KLMA_80238_misf -> KLMA_80238_misf_G1  (endoplasmic reticulum)

8083. KLMA_80238_ER no real function3 (KLMA_80238_ERAD3B)
   KLMA_80238_misf_G1 -> KLMA_80238_misf_G2  (endoplasmic reticulum)

8084. KLMA_80238_ER no real function4 (KLMA_80238_ERAD4B)
   KLMA_80238_misf_G2 -> KLMA_80238_misf_G3  (endoplasmic reticulum)

8085. KLMA 80238 GPImisfoldII (KLMA_80238_ERAD5B)
   KLMA_80238_misf_G3 -> KLMA_80238_misf_G4  (endoplasmic reticulum)

8086. KLMA_80238_Survaliancecplx formation of misfoled protein_Yos9p_Hrd3p_Hrd1p_Usa1p_Der1p (KLMA_80238_ERADL_sec_Cue1p_Ubc6p_Ubc7p_Yos9p_Hrd1p_Hrd3p_Der1p_Usa1p_complex)
   KLMA_80238_misf_G4 -> KLMA_80238_misf_G5  (endoplasmic reticulum)

8087. KLMA 80238 ERAD sec Dsk2p Rad23p Uba1p complex (KLMA_80238_ERAD7C_sec_Dsk2p_Rad23p_Uba1p_complex)
   KLMA 80238 misf G6 -> KLMA 80238 misfolding  (cytoplasm)

8088. KLMA_80238_degradation_misfolding_c
   KLMA 80238 misfolding -> KLMA 80238 subunit  (cytoplasm)

8089. r_KLMA_80238_subunit_degradation
   373 ATP + 373 H2O + KLMA 80238 subunit -> 373 H+ + 373 ADP + 373 phosphate + 20 L-glycine + 21 L-serine + 17 L-glutamate + 11 L-glutamine + 25 L-aspartate + 15 L-alanine + 15 L-asparagine + 11 L-arginine + 14 L-threonine + 5 L-cysteine + 7 L-tryptophan + 7 L-methionine + 18 L-leucine + 17 L-valine + 10 L-isoleucine + 21 L-lysine + 24 L-proline + 7 L-histidine + 14 L-phenylalanine + 9 L-tyrosine  (cytoplasm)

8090. KLMA_80238_cycle_accumulation
   KLMA_80238_misf -> KLMA_80238_misf2  (endoplasmic reticulum)

8091. KLMA_80238 Mature (KLMA_80238_Mature)
   KLMA_80238[Golgi] -> KLMA 80238 mature[Golgi]  (Golgi)

8092. KLMA_80273_ERAD2B
   KLMA_80273_misf -> KLMA_80273_misf_G1  (endoplasmic reticulum)

8093. KLMA_80273_ER no real function3 (KLMA_80273_ERAD3B)
   KLMA_80273_misf_G1 -> KLMA_80273_misf_G2  (endoplasmic reticulum)

8094. KLMA_80273_ER no real function4 (KLMA_80273_ERAD4B)
   KLMA_80273_misf_G2 -> KLMA_80273_misf_G3  (endoplasmic reticulum)

8095. KLMA 80273 GPImisfoldII (KLMA_80273_ERAD5B)
   KLMA_80273_misf_G3 -> KLMA_80273_misf_G4  (endoplasmic reticulum)

8096. KLMA_80273_Survaliancecplx formation of misfoled protein_Yos9p_Hrd3p_Hrd1p_Usa1p_Der1p (KLMA_80273_ERADL_sec_Cue1p_Ubc6p_Ubc7p_Yos9p_Hrd1p_Hrd3p_Der1p_Usa1p_complex)
   KLMA_80273_misf_G4 -> KLMA_80273_misf_G5  (endoplasmic reticulum)

8097. KLMA 80273 ERAD sec Dsk2p Rad23p Uba1p complex (KLMA_80273_ERAD7C_sec_Dsk2p_Rad23p_Uba1p_complex)
   KLMA 80273 misf G6 -> KLMA 80273 misfolding  (cytoplasm)

8098. KLMA_80273_degradation_misfolding_c
   KLMA 80273 misfolding -> KLMA 80273 subunit  (cytoplasm)

8099. r_KLMA_80273_subunit_degradation
   743 ATP + 743 H2O + KLMA 80273 subunit -> 743 H+ + 743 ADP + 743 phosphate + 47 L-glycine + 49 L-serine + 23 L-glutamate + 19 L-glutamine + 23 L-aspartate + 45 L-alanine + 21 L-asparagine + 18 L-arginine + 40 L-threonine + 9 L-cysteine + 7 L-tryptophan + 19 L-methionine + 53 L-leucine + 40 L-valine + 49 L-isoleucine + 27 L-lysine + 20 L-proline + 9 L-histidine + 38 L-phenylalanine + 17 L-tyrosine  (cytoplasm)

8100. KLMA_80273_cycle_accumulation
   KLMA_80273_misf -> KLMA_80273_misf2  (endoplasmic reticulum)

8101. KLMA_80273 Mature (KLMA_80273_Mature)
   KLMA_80273[Golgi] -> KLMA 80273 mature[Golgi]  (Golgi)

8102. KLMA 80276 M9 ERAD2B (KLMA_80276_ERAD2B)
   KLMA_80276_M9_misf -> KLMA_80276_M9_misf_G1  (endoplasmic reticulum)

8103. KLMA 80276 M9 GPImisfoldII (KLMA_80276_ERAD5B)
   KLMA_80276_M9_misf_G3 -> KLMA_80276_M9_misf_G4  (endoplasmic reticulum)

8104. KLMA_80276_M9_Survaliancecplx formation of misfoled protein_Yos9p_Hrd3p_Hrd1p_Usa1p_Der1p (KLMA_80276_ERADL_sec_Cue1p_Ubc6p_Ubc7p_Yos9p_Hrd1p_Hrd3p_Der1p_Usa1p_complex)
   KLMA_80276_M9_misf_G4 -> KLMA_80276_M9_misf_G5  (endoplasmic reticulum)

8105. KLMA_80276_degradation_misfolding_c
   KLMA 80276 misfolding -> KLMA 80276 subunit  (cytoplasm)

8106. r_KLMA_80276_subunit_degradation
   539 ATP + 539 H2O + KLMA 80276 subunit -> 539 H+ + 539 ADP + 539 phosphate + 29 L-glycine + 28 L-serine + 18 L-glutamate + 11 L-glutamine + 16 L-aspartate + 16 L-alanine + 18 L-asparagine + 14 L-arginine + 22 L-threonine + 10 L-cysteine + 11 L-tryptophan + 10 L-methionine + 67 L-leucine + 19 L-valine + 30 L-isoleucine + 20 L-lysine + 18 L-proline + 8 L-histidine + 23 L-phenylalanine + 28 L-tyrosine  (cytoplasm)

8107. KLMA 80276 M9 cycle accumulation (KLMA_80276_cycle_accumulation)
   KLMA_80276_M9_misf -> KLMA_80276_M9_misf2  (endoplasmic reticulum)

8108. KLMA 80276 M8 GLNG Golgi N linked glycosylation I sec Och1p complex (KLMA_80276_GLNG_Golgi_N_linked_glycosylation_I_sec_Och1p_complex)
   3 GDP-alpha-D-mannose[Golgi] + KLMA 80276 M8[Golgi] -> 3 GDP[Golgi] + KLMA 80276 M8 GNG G1[Golgi]  (Golgi)

8109. KLMA 80276 M8 GLNG Golgi N linked glycosylation II sec MPOLI complex (KLMA_80276_GLNG_Golgi_N_linked_glycosylation_II_sec_MPOLI_complex)
   3 GDP-alpha-D-mannose[Golgi] + KLMA 80276 M8 GNG G1[Golgi] -> 3 GDP[Golgi] + KLMA 80276 M8 GNG G2[Golgi]  (Golgi)

8110. KLMA 80276 M8 GLNG Golgi N linked glycosylation III sec MPoLII complex (KLMA_80276_GLNG_Golgi_N_linked_glycosylation_III_sec_MPoLII_complex)
   23.4 GDP-alpha-D-mannose[Golgi] + KLMA 80276 M8 GNG G2[Golgi] -> 23.4 GDP[Golgi] + KLMA 80276 M8 GNG G3[Golgi]  (Golgi)

8111. KLMA 80276 M8 GLNG Golgi N linked glycosylation II sec Mnn1p Mnn2p Mnn5p complex (KLMA_80276_GLNG_Golgi_N_linked_glycosylation_II_sec_Mnn1p_Mnn2p_Mnn5p_complex)
   3 GDP-alpha-D-mannose[Golgi] + KLMA 80276 M8 GNG G3[Golgi] -> 3 GDP[Golgi] + KLMA 80276 M8 GNG G4[Golgi]  (Golgi)

8112. KLMA_80276_M8_GNG_G4 Mature (KLMA_80276_Mature)
   KLMA 80276 M8 GNG G4[Golgi] -> KLMA 80276 M8 GNG G4 mature[Golgi]  (Golgi)

8113. KLMA 80292 M9 ERAD2B (KLMA_80292_ERAD2B)
   KLMA_80292_M9_misf -> KLMA_80292_M9_misf_G1  (endoplasmic reticulum)

8114. KLMA 80292 M9 GPImisfoldII (KLMA_80292_ERAD5B)
   KLMA_80292_M9_misf_G3 -> KLMA_80292_M9_misf_G4  (endoplasmic reticulum)

8115. KLMA 80292 M9 sec Cue1p Ubc6p Ubc7p Hrd1p Hrd3p Der1p complex (KLMA_80292_ERADM_sec_Cue1p_Ubc6p_Ubc7p_Hrd1p_Hrd3p_Der1p_complex)
   KLMA_80292_M9_misf_G4 -> KLMA_80292_M9_misf_G5  (endoplasmic reticulum)

8116. KLMA 80292 M9 ERADM2 sec Cue1p Ubc6p Ubc7p Doa10p complex (KLMA_80292_ERADM2_sec_Cue1p_Ubc6p_Ubc7p_Doa10p_complex)
   KLMA_80292_M9_misf_G4 -> KLMA_80292_M9_misf_G5  (endoplasmic reticulum)

8117. KLMA_80292_degradation_misfolding_c
   KLMA 80292 misfolding -> KLMA 80292 subunit  (cytoplasm)

8118. r_KLMA_80292_subunit_degradation
   642 ATP + 642 H2O + KLMA 80292 subunit -> 642 H+ + 642 ADP + 642 phosphate + 29 L-glycine + 35 L-serine + 25 L-glutamate + 19 L-glutamine + 26 L-aspartate + 29 L-alanine + 12 L-asparagine + 21 L-arginine + 21 L-threonine + 7 L-cysteine + 14 L-tryptophan + 11 L-methionine + 52 L-leucine + 44 L-valine + 33 L-isoleucine + 35 L-lysine + 24 L-proline + 11 L-histidine + 24 L-phenylalanine + 23 L-tyrosine  (cytoplasm)

8119. KLMA 80292 M9 cycle accumulation (KLMA_80292_cycle_accumulation)
   KLMA_80292_M9_misf -> KLMA_80292_M9_misf2  (endoplasmic reticulum)

8120. KLMA 80292 M8 GLNG Golgi N linked glycosylation I sec Och1p complex (KLMA_80292_GLNG_Golgi_N_linked_glycosylation_I_sec_Och1p_complex)
   GDP-alpha-D-mannose[Golgi] + KLMA 80292 M8[Golgi] -> GDP[Golgi] + KLMA 80292 M8 GNG G1[Golgi]  (Golgi)

8121. KLMA 80292 M8 GLNG Golgi N linked glycosylation II sec MPOLI complex (KLMA_80292_GLNG_Golgi_N_linked_glycosylation_II_sec_MPOLI_complex)
   GDP-alpha-D-mannose[Golgi] + KLMA 80292 M8 GNG G1[Golgi] -> GDP[Golgi] + KLMA 80292 M8 GNG G2[Golgi]  (Golgi)

8122. KLMA 80292 M8 GLNG Golgi N linked glycosylation III sec MPoLII complex (KLMA_80292_GLNG_Golgi_N_linked_glycosylation_III_sec_MPoLII_complex)
   7.8 GDP-alpha-D-mannose[Golgi] + KLMA 80292 M8 GNG G2[Golgi] -> 7.8 GDP[Golgi] + KLMA 80292 M8 GNG G3[Golgi]  (Golgi)

8123. KLMA 80292 M8 GLNG Golgi N linked glycosylation II sec Mnn1p Mnn2p Mnn5p complex (KLMA_80292_GLNG_Golgi_N_linked_glycosylation_II_sec_Mnn1p_Mnn2p_Mnn5p_complex)
   GDP-alpha-D-mannose[Golgi] + KLMA 80292 M8 GNG G3[Golgi] -> GDP[Golgi] + KLMA 80292 M8 GNG G4[Golgi]  (Golgi)

8124. KLMA_80292_M8_GNG_G4 Mature (KLMA_80292_Mature)
   KLMA 80292 M8 GNG G4[Golgi] -> KLMA 80292 M8 GNG G4 mature[Golgi]  (Golgi)

8125. KLMA_80292_M8_GNG_G4_mature_GLER3_final demand (KLMA_80292_GLER3_Final_demand)
   KLMA_80292_mature -> KLMA_80292_folding  (endoplasmic reticulum)

8126. KLMA_80296 folding into m (KLMA_80296_folding_m)
   KLMA 80296 peptide -> KLMA 80296 folding  (mitochondrion)

8127. KLMA_80296 Misfolding (KLMA_80296_misfold_m)
   KLMA 80296 folding -> KLMA 80296 misfolding  (mitochondrion)

8128. KLMA_80296 Misfolding (KLMA_80296_degradation_misfolding_m)
   KLMA 80296 misfolding -> KLMA 80296 subunit  (mitochondrion)

8129. KLMA 80322 OG M1 ERAD2B (KLMA_80322_ERAD2B)
   KLMA_80322_OG_M1_misf -> KLMA_80322_OG_M1_misf_G1  (endoplasmic reticulum)

8130. KLMA_80322_OG_M1_ER no real function3 (KLMA_80322_ERAD3B)
   KLMA_80322_OG_M1_misf_G1 -> KLMA_80322_OG_M1_misf_G2  (endoplasmic reticulum)

8131. KLMA_80322_OG_M1_ER no real function4 (KLMA_80322_ERAD4B)
   KLMA_80322_OG_M1_misf_G2 -> KLMA_80322_OG_M1_misf_G3  (endoplasmic reticulum)

8132. KLMA 80322 OG M1 GPImisfoldII (KLMA_80322_ERAD5B)
   KLMA_80322_OG_M1_misf_G3 -> KLMA_80322_OG_M1_misf_G4  (endoplasmic reticulum)

8133. KLMA_80322_OG_M1_Survaliancecplx formation of misfoled protein_Yos9p_Hrd3p_Hrd1p_Usa1p_Der1p (KLMA_80322_ERADL_sec_Cue1p_Ubc6p_Ubc7p_Yos9p_Hrd1p_Hrd3p_Der1p_Usa1p_complex)
   KLMA_80322_OG_M1_misf_G4 -> KLMA_80322_OG_M1_misf_G5  (endoplasmic reticulum)

8134. KLMA_80322_degradation_misfolding_c
   KLMA 80322 misfolding -> KLMA 80322 subunit  (cytoplasm)

8135. r_KLMA_80322_subunit_degradation
   53 ATP + 53 H2O + KLMA 80322 subunit -> 53 H+ + 53 ADP + 53 phosphate + 2 L-glycine + 2 L-serine + 5 L-alanine + 2 L-asparagine + 2 L-arginine + 2 L-tryptophan + 3 L-methionine + 4 L-leucine + 3 L-valine + 3 L-isoleucine + 3 L-lysine + 4 L-proline + L-histidine + 3 L-phenylalanine + 3 L-tyrosine  (cytoplasm)

8136. KLMA 80322 OG M1 cycle accumulation (KLMA_80322_cycle_accumulation)
   KLMA_80322_OG_M1_misf -> KLMA_80322_OG_M1_misf2  (endoplasmic reticulum)

8137. KLMA 80322 OG M1 GLOG Golgi O linked manosylation I sec Kre2p ktr1p ktr3p complex (KLMA_80322_GLOG_Golgi_O_linked_manosylation_I_sec_Kre2p_ktr1p_ktr3p_complex)
   3 GDP-alpha-D-mannose[Golgi] + KLMA 80322 OG M1[Golgi] -> 3 GDP[Golgi] + KLMA 80322 OG M1 GOG G1[Golgi]  (Golgi)

8138. KLMA 80322 OG M1 GLOG Golgi O linked manosylation II sec Mnn1p complex (KLMA_80322_GLOG_Golgi_O_linked_manosylation_II_sec_Mnn1p_complex)
   2 GDP-alpha-D-mannose[Golgi] + KLMA 80322 OG M1 GOG G1[Golgi] -> 2 GDP[Golgi] + KLMA 80322 OG M1 GOG G2[Golgi]  (Golgi)

8139. KLMA_80322_OG_M1_GOG_G2 Mature (KLMA_80322_Mature)
   KLMA 80322 OG M1 GOG G2[Golgi] -> KLMA 80322 OG M1 GOG G2 mature[Golgi]  (Golgi)

8140. KLMA_80336 folding into m (KLMA_80336_folding_m)
   KLMA 80336 peptide -> KLMA 80336 folding  (mitochondrion)

8141. KLMA_80336 Misfolding (KLMA_80336_misfold_m)
   KLMA 80336 folding -> KLMA 80336 misfolding  (mitochondrion)

8142. KLMA_80336 Misfolding (KLMA_80336_degradation_misfolding_m)
   KLMA 80336 misfolding -> KLMA 80336 subunit  (mitochondrion)

8143. KLMA 80337 GPI G6 ERAD2B (KLMA_80337_ERAD2B)
   KLMA_80337_GPI_G6_misf -> KLMA_80337_GPI_G6_misf_G1  (endoplasmic reticulum)

8144. KLMA_80337_GPI_G6_ER no real function3 (KLMA_80337_ERAD3B)
   KLMA_80337_GPI_G6_misf_G1 -> KLMA_80337_GPI_G6_misf_G2  (endoplasmic reticulum)

8145. KLMA_80337_GPI_G6_ER no real function4 (KLMA_80337_ERAD4B)
   KLMA_80337_GPI_G6_misf_G2 -> KLMA_80337_GPI_G6_misf_G3  (endoplasmic reticulum)

8146. KLMA 80337 GPI G6 sec Cue1p Ubc6p Ubc7p Hrd1p Hrd3p Der1p complex (KLMA_80337_ERADM_sec_Cue1p_Ubc6p_Ubc7p_Hrd1p_Hrd3p_Der1p_complex)
   KLMA_80337_GPI_G6_misf_G4 -> KLMA_80337_GPI_G6_misf_G5  (endoplasmic reticulum)

8147. KLMA 80337 GPI G6 ERADM2 sec Cue1p Ubc6p Ubc7p Doa10p complex (KLMA_80337_ERADM2_sec_Cue1p_Ubc6p_Ubc7p_Doa10p_complex)
   KLMA_80337_GPI_G6_misf_G4 -> KLMA_80337_GPI_G6_misf_G5  (endoplasmic reticulum)

8148. KLMA 80337 GPI G6 ERAD sec Dsk2p Rad23p Uba1p complex (KLMA_80337_ERAD7C_sec_Dsk2p_Rad23p_Uba1p_complex)
   KLMA 80337 GPI G6 misf G6 -> KLMA 80337 misfolding  (cytoplasm)

8149. KLMA_80337_degradation_misfolding_c
   KLMA 80337 misfolding -> KLMA 80337 subunit  (cytoplasm)

8150. r_KLMA_80337_subunit_degradation
   114 ATP + 114 H2O + KLMA 80337 subunit -> 114 H+ + 114 ADP + 114 phosphate + 7 L-glycine + 9 L-serine + 2 L-glutamate + 5 L-glutamine + 3 L-aspartate + 10 L-alanine + 3 L-asparagine + 4 L-arginine + 3 L-threonine + 2 L-methionine + 10 L-leucine + 10 L-valine + 3 L-isoleucine + 8 L-lysine + 3 L-proline + L-histidine + 5 L-phenylalanine + L-tyrosine  (cytoplasm)

8151. KLMA 80337 GPI G6 cycle accumulation (KLMA_80337_cycle_accumulation)
   KLMA_80337_GPI_G6_misf -> KLMA_80337_GPI_G6_misf2  (endoplasmic reticulum)

8152. KLMA_80337_GPI_G6 Mature (KLMA_80337_Mature)
   KLMA 80337 GPI G6[Golgi] -> KLMA 80337 GPI G6 mature[Golgi]  (Golgi)

8153. KLMA_80375 folding into m (KLMA_80375_folding_m)
   KLMA 80375 peptide -> KLMA 80375 folding  (mitochondrion)

8154. KLMA_80375 Misfolding (KLMA_80375_misfold_m)
   KLMA 80375 folding -> KLMA 80375 misfolding  (mitochondrion)

8155. KLMA_80375 Misfolding (KLMA_80375_degradation_misfolding_m)
   KLMA 80375 misfolding -> KLMA 80375 subunit  (mitochondrion)

8156. KLMA 80379 M9 ERAD2B (KLMA_80379_ERAD2B)
   KLMA_80379_M9_misf -> KLMA_80379_M9_misf_G1  (endoplasmic reticulum)

8157. KLMA 80379 M9 GPImisfoldII (KLMA_80379_ERAD5B)
   KLMA_80379_M9_misf_G3 -> KLMA_80379_M9_misf_G4  (endoplasmic reticulum)

8158. KLMA 80379 M9 sec Cue1p Ubc6p Ubc7p Hrd1p Hrd3p Der1p complex (KLMA_80379_ERADM_sec_Cue1p_Ubc6p_Ubc7p_Hrd1p_Hrd3p_Der1p_complex)
   KLMA_80379_M9_misf_G4 -> KLMA_80379_M9_misf_G5  (endoplasmic reticulum)

8159. KLMA 80379 M9 ERADM2 sec Cue1p Ubc6p Ubc7p Doa10p complex (KLMA_80379_ERADM2_sec_Cue1p_Ubc6p_Ubc7p_Doa10p_complex)
   KLMA_80379_M9_misf_G4 -> KLMA_80379_M9_misf_G5  (endoplasmic reticulum)

8160. KLMA_80379_degradation_misfolding_c
   KLMA 80379 misfolding -> KLMA 80379 subunit  (cytoplasm)

8161. r_KLMA_80379_subunit_degradation
   582 ATP + 582 H2O + KLMA 80379 subunit -> 582 H+ + 582 ADP + 582 phosphate + 13 L-glycine + 30 L-serine + 18 L-glutamate + 13 L-glutamine + 10 L-aspartate + 32 L-alanine + 18 L-asparagine + 16 L-arginine + 25 L-threonine + 8 L-cysteine + 13 L-tryptophan + 16 L-methionine + 56 L-leucine + 45 L-valine + 29 L-isoleucine + 20 L-lysine + 23 L-proline + 10 L-histidine + 28 L-phenylalanine + 26 L-tyrosine  (cytoplasm)

8162. KLMA 80379 M9 cycle accumulation (KLMA_80379_cycle_accumulation)
   KLMA_80379_M9_misf -> KLMA_80379_M9_misf2  (endoplasmic reticulum)

8163. KLMA 80379 M8 GLNG Golgi N linked glycosylation I sec Och1p complex (KLMA_80379_GLNG_Golgi_N_linked_glycosylation_I_sec_Och1p_complex)
   GDP-alpha-D-mannose[Golgi] + KLMA 80379 M8[Golgi] -> GDP[Golgi] + KLMA 80379 M8 GNG G1[Golgi]  (Golgi)

8164. KLMA 80379 M8 GLNG Golgi N linked glycosylation II sec MPOLI complex (KLMA_80379_GLNG_Golgi_N_linked_glycosylation_II_sec_MPOLI_complex)
   GDP-alpha-D-mannose[Golgi] + KLMA 80379 M8 GNG G1[Golgi] -> GDP[Golgi] + KLMA 80379 M8 GNG G2[Golgi]  (Golgi)

8165. KLMA 80379 M8 GLNG Golgi N linked glycosylation III sec MPoLII complex (KLMA_80379_GLNG_Golgi_N_linked_glycosylation_III_sec_MPoLII_complex)
   7.8 GDP-alpha-D-mannose[Golgi] + KLMA 80379 M8 GNG G2[Golgi] -> 7.8 GDP[Golgi] + KLMA 80379 M8 GNG G3[Golgi]  (Golgi)

8166. KLMA 80379 M8 GLNG Golgi N linked glycosylation II sec Mnn1p Mnn2p Mnn5p complex (KLMA_80379_GLNG_Golgi_N_linked_glycosylation_II_sec_Mnn1p_Mnn2p_Mnn5p_complex)
   GDP-alpha-D-mannose[Golgi] + KLMA 80379 M8 GNG G3[Golgi] -> GDP[Golgi] + KLMA 80379 M8 GNG G4[Golgi]  (Golgi)

8167. KLMA_80379_M8_GNG_G4 Mature (KLMA_80379_Mature)
   KLMA 80379 M8 GNG G4[Golgi] -> KLMA 80379 M8 GNG G4 mature[Golgi]  (Golgi)

8168. KLMA_80389_ERAD2B
   KLMA_80389_misf -> KLMA_80389_misf_G1  (endoplasmic reticulum)

8169. KLMA_80389_ER no real function3 (KLMA_80389_ERAD3B)
   KLMA_80389_misf_G1 -> KLMA_80389_misf_G2  (endoplasmic reticulum)

8170. KLMA_80389_ER no real function4 (KLMA_80389_ERAD4B)
   KLMA_80389_misf_G2 -> KLMA_80389_misf_G3  (endoplasmic reticulum)

8171. KLMA 80389 GPImisfoldII (KLMA_80389_ERAD5B)
   KLMA_80389_misf_G3 -> KLMA_80389_misf_G4  (endoplasmic reticulum)

8172. KLMA_80389_Survaliancecplx formation of misfoled protein_Yos9p_Hrd3p_Hrd1p_Usa1p_Der1p (KLMA_80389_ERADL_sec_Cue1p_Ubc6p_Ubc7p_Yos9p_Hrd1p_Hrd3p_Der1p_Usa1p_complex)
   KLMA_80389_misf_G4 -> KLMA_80389_misf_G5  (endoplasmic reticulum)

8173. KLMA 80389 ERAD sec Dsk2p Rad23p Uba1p complex (KLMA_80389_ERAD7C_sec_Dsk2p_Rad23p_Uba1p_complex)
   KLMA 80389 misf G6 -> KLMA 80389 misfolding  (cytoplasm)

8174. KLMA_80389_degradation_misfolding_c
   KLMA 80389 misfolding -> KLMA 80389 subunit  (cytoplasm)

8175. r_KLMA_80389_subunit_degradation
   733 ATP + 733 H2O + KLMA 80389 subunit -> 733 H+ + 733 ADP + 733 phosphate + 43 L-glycine + 40 L-serine + 22 L-glutamate + 12 L-glutamine + 16 L-aspartate + 43 L-alanine + 30 L-asparagine + 14 L-arginine + 43 L-threonine + 15 L-cysteine + 8 L-tryptophan + 22 L-methionine + 55 L-leucine + 34 L-valine + 46 L-isoleucine + 30 L-lysine + 18 L-proline + 6 L-histidine + 49 L-phenylalanine + 19 L-tyrosine  (cytoplasm)

8176. KLMA_80389_cycle_accumulation
   KLMA_80389_misf -> KLMA_80389_misf2  (endoplasmic reticulum)

8177. KLMA_80389 Mature (KLMA_80389_Mature)
   KLMA_80389[Golgi] -> KLMA 80389 mature[Golgi]  (Golgi)